Glycolysis in Mycobacterium tuberculosis H37Rv
Subsystem of M. tuberculosis iNJ661 (Braden-Griebel/mycogeneexplorer), a genome-scale metabolic model of Mycobacterium tuberculosis H37Rv. It holds 23 reactions and 30 genes.

1. enolase, EC 4.2.1.11
   D-Glycerate 2-phosphate ⇌ H2O + Phosphoenolpyruvate  (cytosol)
   Genes: eno [Rv1023]

2. pyruvate kinase, EC 2.7.1.40
   ADP + H+ + Phosphoenolpyruvate → ATP + Pyruvate  (cytosol)
   Genes: pykA [Rv1617]

3. L-lactate dehydrogenase, EC 1.1.1.27
   L-Lactate + Nicotinamide adenine dinucleotide ⇌ H+ + Nicotinamide adenine dinucleotide - reduced + Pyruvate  (cytosol)
   Genes: Rv0694

4. pyruvate dehydrogenase, EC 1.2.1, 1.2.1.51, 1.2.4.1
   Coenzyme A + Nicotinamide adenine dinucleotide + Pyruvate → Acetyl-CoA + CO2 + Nicotinamide adenine dinucleotide - reduced  (cytosol)
   Genes: aceE [Rv2241] and dlaT [Rv2215] and (lpdC [Rv0462] or Rv0843)

5. pyruvate dehydrogenase (dihydrolipoamide) reversible, EC 2.3.1.12
   S-Acetyldihydrolipoamide + Coenzyme A ⇌ Acetyl-CoA + Dihydrolipoamide  (cytosol)
   Genes: bkdC [Rv2495c]

6. Pyruvate dehydrogenase (dihydrolipoamide dehydrogenase) reversible, EC 1.8.1.4
   Dihydrolipoamide + Nicotinamide adenine dinucleotide ⇌ H+ + Lipoamide + Nicotinamide adenine dinucleotide - reduced  (cytosol)
   Genes: lpdA [Rv3303c] and Rv0794c

7. pyruvate dehydrogenase (lipoamide), EC 1.2.4.1
   H+ + Lipoamide + Pyruvate → S-Acetyldihydrolipoamide + CO2  (cytosol)
   Genes: lpdC [Rv0462] or Rv0843 or (bkdB [Rv2496c] and bkdA [Rv2497c])

8. pyruvate decarboxylase, EC 4.1.1.1
   H+ + Pyruvate → Acetaldehyde + CO2  (cytosol)
   Genes: adhE1 [Rv0162c]

9. aldehyde dehydrogenase (acetaldehyde, NAD), EC 1.2.1.3
   Acetaldehyde + H2O + Nicotinamide adenine dinucleotide → Acetate + 2 H+ + Nicotinamide adenine dinucleotide - reduced  (cytosol)
   Genes: (pcd [Rv3293] and aldA [Rv0768]) or Rv0147

10. acetyl-CoA synthetase, EC 6.2.1.1
   Acetate + ATP + Coenzyme A → Acetyl-CoA + AMP + Diphosphate  (cytosol)
   Genes: acs [Rv3667]

11. enterochelin synthase
   3 (2,3-Dihydroxybenzoyl)adenylate + 3 L-seryl-AMP → 6 AMP + Enterochelin + 9 H+  (cytosol)
   Genes: gpm2 [Rv3214]

12. glycogen synthase (ADPGlc), EC 2.4.1.21
   ADPglucose → ADP + Glycogen + H+  (cytosol)

13. hexokinase (D-glucose:ATP), EC 2.7.1.1
   ATP + D-Glucose → ADP + D-Glucose 6-phosphate + H+  (cytosol)
   Genes: Rv0650

14. glucose-6-phosphate isomerase, EC 5.3.1.9
   D-Glucose 6-phosphate ⇌ D-Fructose 6-phosphate  (cytosol)
   Genes: pgi [Rv0946c]

15. phosphofructokinase, EC 2.7.1.11
   ATP + D-Fructose 6-phosphate → ADP + D-Fructose 1,6-bisphosphate + H+  (cytosol)
   Genes: pfkB [Rv2029c] and pfkA [Rv3010c]

16. fructose-bisphosphate aldolase, EC 4.1.2.13
   D-Fructose 1,6-bisphosphate ⇌ Dihydroxyacetone phosphate + Glyceraldehyde 3-phosphate  (cytosol)
   Genes: fba [Rv0363c]

17. triose-phosphate isomerase, EC 5.3.1.1
   Dihydroxyacetone phosphate ⇌ Glyceraldehyde 3-phosphate  (cytosol)
   Genes: tpi [Rv1438]

18. glyceraldehyde-3-phosphate dehydrogenase, EC 1.2.1.12
   Glyceraldehyde 3-phosphate + Nicotinamide adenine dinucleotide + Phosphate ⇌ 3-Phospho-D-glyceroyl phosphate + H+ + Nicotinamide adenine dinucleotide - reduced  (cytosol)
   Genes: gap [Rv1436]

19. phosphoglycerate kinase, EC 2.7.2.3
   3-Phospho-D-glycerate + ATP ⇌ 3-Phospho-D-glyceroyl phosphate + ADP  (cytosol)
   Genes: pgk [Rv1437]

20. fructose-bisphosphatase, EC 3.1.3.11
   D-Fructose 1,6-bisphosphate + H2O → D-Fructose 6-phosphate + Phosphate  (cytosol)
   Genes: glpX [Rv1099c]

21. phosphoglucomutase, EC 5.4.2.2
   D-Glucose 1-phosphate ⇌ D-Glucose 6-phosphate  (cytosol)
   Genes: pgmA [Rv3068c]

22. Polyphosphate glucokinase reversible, EC 2.7.1.63
   D-Glucose + Phosphate ⇌ D-Glucose 6-phosphate + H2O  (cytosol)
   Genes: ppgK [Rv2702]

23. phosphoglycerate mutase, EC 5.4.2.1
   D-Glycerate 2-phosphate ⇌ 3-Phospho-D-glycerate  (cytosol)
   Genes: gpm1 [Rv0489]

Genes: acs, pcd, aldA, Rv0147, eno, gpm2, fba, glpX, gap, Rv0650, Rv0694, aceE, dlaT, lpdC, Rv0843, bkdB, bkdA, bkdC, lpdA, Rv0794c, pfkB, pfkA, pgi, pgk, gpm1, pgmA, ppgK, pykA, adhE1, tpi